AGORA2 Eubacterium rectale ERR1022399: Arginine and proline metabolism
Organism: Eubacterium rectale ERR1022399
14 reactions and 16 genes.

1. 5-deoxyadenosine nuclosidase (5DOAN)
   5-Deoxyadenosine + H2O -> 5-deoxyribose + Adenine  (cytosol)

2. acetylornithine transaminase (ACOTA), EC 2.6.1.11
   N(2)-acetyl-L-ornithine + 2-Oxoglutarate <-> 2-acetamido-5-oxopentanoate + L-glutamate  (cytosol)
   Genes: ERR1022399.contigs.RAST.CDS.2616 or ERR1022399.contigs.RAST.CDS.673

3. glutamate 5-kinase (GLU5K), EC 2.7.2.11
   ATP + L-glutamate -> ADP + L-Glutamate 5-phosphate  (cytosol)
   Genes: ERR1022399.contigs.RAST.CDS.2582

4. Glutamate-5-semialdehyde dehydrogenase, reversible (G5SDr), EC 1.2.1.41
   L-Glutamate 5-phosphate + H+ + NADPH <-> L-Glutamate 5-semialdehyde + NADP+ + phosphate  (cytosol)
   Genes: ERR1022399.contigs.RAST.CDS.2579

5. ornithine transacetylase (ORNTAC), EC 2.3.1.35
   N(2)-acetyl-L-ornithine + L-glutamate <-> N-acetyl-L-glutamate(2-) + Ornithine  (cytosol)
   Genes: ERR1022399.contigs.RAST.CDS.1073

6. acetylglutamate kinase (ACGK), EC 2.7.2.8
   N-acetyl-L-glutamate(2-) + ATP -> N-acetyl-L-gamma-glutamyl phosphate(3-) + ADP  (cytosol)
   Genes: ERR1022399.contigs.RAST.CDS.2617

7. Adenosylmethionine Decarboxylase (ADMDC), EC 4.1.1.50
   S-Adenosyl-L-methionine + H+ -> S-Adenosylmethioninamine + CO2  (cytosol)

8. arginine decarboxylase (ARGDC), EC 4.1.1.19
   L-arginine + H+ -> agmatinium(2+) + CO2  (cytosol)
   Genes: ERR1022399.contigs.RAST.CDS.2186 or ERR1022399.contigs.RAST.CDS.2161

9. Agmantine deiminase (AGMD), EC 3.5.3.12
   agmatinium(2+) + H2O -> N-Carbamoylputrescine + Ammonium  (cytosol)
   Genes: ERR1022399.contigs.RAST.CDS.2182

10. Carbamate kinase (CBMK)
   ATP + CO2 + Ammonium -> ADP + Carbamoyl phosphate + 2 H+  (cytosol)
   Genes: ERR1022399.contigs.RAST.CDS.2955

11. L-Erythro-4-Hydroxyglutamate:2-Oxoglutarate Aminotransferase (EHGLAT), EC 2.6.1.1
   2-Oxoglutarate + erythro-4-hydroxy-L-glutamate(1-) -> 4-hydroxy-2-oxoglutarate(2-) + L-glutamate  (cytosol)
   Genes: ERR1022399.contigs.RAST.CDS.1858 or ERR1022399.contigs.RAST.CDS.1014 or ERR1022399.contigs.RAST.CDS.44

12. methylthioadenosine nucleosidase (MTAN), EC 3.2.2.16
   5-Methylthioadenosine + H2O -> 5-Methylthio-D-ribose + Adenine  (cytosol)
   Genes: (ERR1022399.contigs.RAST.CDS.2952 or ERR1022399.contigs.RAST.CDS.800) and (ERR1022399.contigs.RAST.CDS.2952 or ERR1022399.contigs.RAST.CDS.800)

13. L-ProlineNADP+ 5-oxidoreductase (P5CRyr), EC 1.5.1.2
   NADP+ + L-proline <-> 1-Pyrroline-5-carboxylate + 2 H+ + NADPH  (cytosol)
   Genes: ERR1022399.contigs.RAST.CDS.1075

14. L-ProlineNAD+ 5-Oxidoreductase (PRO1x), EC 1.5.1.2, 1.5.99.8
   NAD+ + L-proline -> 1-Pyrroline-5-carboxylate + 2 H+ + NADH  (cytosol)
   Genes: ERR1022399.contigs.RAST.CDS.1075

Genes: ERR1022399.contigs.RAST.CDS.2617, ERR1022399.contigs.RAST.CDS.2616, ERR1022399.contigs.RAST.CDS.673, ERR1022399.contigs.RAST.CDS.2182, ERR1022399.contigs.RAST.CDS.2186, ERR1022399.contigs.RAST.CDS.2161, ERR1022399.contigs.RAST.CDS.2955, ERR1022399.contigs.RAST.CDS.1858, ERR1022399.contigs.RAST.CDS.1014, ERR1022399.contigs.RAST.CDS.44, ERR1022399.contigs.RAST.CDS.2579, ERR1022399.contigs.RAST.CDS.2582, ERR1022399.contigs.RAST.CDS.2952, ERR1022399.contigs.RAST.CDS.800, ERR1022399.contigs.RAST.CDS.1073, ERR1022399.contigs.RAST.CDS.1075